One subsystem of EMBL GEMs Anaerostipes hadrus BPB5, a genome-scale metabolic model of Anaerostipes hadrus BPB5: 3 reactions and 3 genes.
The model file names no subsystems; reactions are grouped by the subsystem or pathway that their identifiers have in BiGG, VMH, KEGG or MetaCyc, so a group may be only a fragment of its pathway.

- AMP + Inorganic triphosphate <-> ADP + Diphosphate in the cytosol. Adenylate kinase (Inorganic triphosphate) (EC 2.7.4.3), encoded by RBI15_RS12940.
- ATP + Ammonium + UTP -> ADP + CTP + 2 H+ + Phosphate in the cytosol. CTP synthase  NH3 (EC 6.3.4.2), encoded by WP_077326686.1.
- H+ + H2O + 5-Methylcytosine <-> Ammonium + Thymine in the cytosol. 5-Methylcytosine aminohydrolase (EC 3.5.4.1), encoded by tadA.

Genes: RBI15_RS12940, WP_077326686.1, tadA

Subsystem: Nucleotide Metabolism